lysine degradation in Caenorhabditis elegans
Subsystem of mergedModel (LewisLabUCSD/celegans_reconciliation), a genome-scale metabolic model of Caenorhabditis elegans. It holds 15 reactions and 33 genes.

1. Trimethyllysine dioxygenase, EC 1.14.11.8
   2-Oxoglutarate + N6,N6,N6-Trimethyl-L-lysine + O2 -> CO2 + 3-Hydroxy-N6,N6,N6-trimethyl-L-lysine + Succinate  (nucleus)
   Genes: (gbh-1 [WBGene00001522]) or (gbh-2 [WBGene00001523])
   Note: Synonyms: TML hydroxylase, TML-alpha-ketoglutarate dioxygenase, Trimethyllysine,2-oxoglutarate dioxygenase
proteins: D2089.5, M05D6.7
citations:

2. S-Adenosyl-L-methionine
   Peptidyl-L-lysine + S-Adenosyl-L-methionine -> protein N6-methyl-L-lysine + H+ + S-Adenosyl-L-homocysteine  (cytosol)
   Genes: set-4 [WBGene00016313]
   Note: Synonyms: none
proteins: C32D5.5
citations:

3. S-Adenosyl-L-methionine
   protein N6-methyl-L-lysine + S-Adenosyl-L-methionine -> Histone N6,N6-dimethyl-L-lysine + S-Adenosyl-L-homocysteine  (cytosol)
   Genes: set-4 [WBGene00016313]
   Note: Synonyms: none
proteins: C32D5.5
citations:

4. S-Adenosyl-L-methionine
   Histone N6,N6-dimethyl-L-lysine + S-Adenosyl-L-methionine -> Histone N6,N6,N6-trimethyl-L-lysine + H+ + S-Adenosyl-L-homocysteine  (cytosol)
   Genes: (set-16 [WBGene00011729] or lin-59 [WBGene00003040] or (met-1 [WBGene00016603] or set-12 [WBGene00019584]) or set-2 [WBGene00004782] or met-2 [WBGene00019883] or set-11 [WBGene00018023] or mes-2 [WBGene00003220] or set-23 [WBGene00021515] or (dot-1.1 [WBGene00021474] or dot-1.2 [WBGene00010067] or dot-1.3 [WBGene00012302] or dot-1.4 [WBGene00010120] or dot-1.5 [WBGene00022512]) or set-4 [WBGene00016313] or set-1 [WBGene00004781]) or (set-13 [WBGene00019690] or set-15 [WBGene00020006] or set-21 [WBGene00021282] or set-32 [WBGene00008062] or set-33 [WBGene00022431] or set-6 [WBGene00008206])
   Note: Synonyms: none
proteins: C32D5.5
citations:

5. Hydrolases; Acting on peptide bonds
   Histone N6,N6,N6-trimethyl-L-lysine + 2 H2O -> N6,N6,N6-Trimethyl-L-lysine + Peptide  (cytosol)
   Genes: (pcp-4 [WBGene00003959]) or (pcp-3 [WBGene00003958]) or (pcp-2 [WBGene00003957]) or (pcp-5 [WBGene00022801]) or (pcp-1 [WBGene00003956])
   Note: Synonyms: none
proteins: Y116F11B.3, F23B2.11, F23B2.12, ZK688.6, ZK112.1
citations:

6. Trimethyllysine dioxygenase, EC 1.14.11.8
   2-Oxoglutarate + N6,N6,N6-Trimethyl-L-lysine + O2 -> CO2 + 3-Hydroxy-N6,N6,N6-trimethyl-L-lysine + Succinate  (cytosol)
   Genes: (gbh-1 [WBGene00001522]) or (gbh-2 [WBGene00001523])
   Note: Synonyms: TML hydroxylase, TML-alpha-ketoglutarate dioxygenase, Trimethyllysine,2-oxoglutarate dioxygenase
proteins: D2089.5, M05D6.7
citations:

7. GHMT3 c, EC 4.1.2.-
   3-Hydroxy-N6,N6,N6-trimethyl-L-lysine <-> 4-Trimethylammoniobutanal + Glycine  (cytosol)
   Genes: unknown gene
   Note: Synonyms: none
citations:

8. 4-trimethylammoniobutyraldehyde dehydrogenase, EC 1.2.1.47
   4-Trimethylammoniobutanal + H2O + NAD+ -> 2 H+ + 4-Trimethylammoniobutanoate + NADH  (cytosol)
   Genes: (alh-2 [WBGene00000108] or alh-4 [WBGene00000110]) or alh-12 [WBGene00000118]
   Note: Synonyms: none
proteins: Y69F12A.2
citations:

9. γ-butyrobetaine dioxygenase, EC 1.14.11.1
   2-Oxoglutarate + 4-Trimethylammoniobutanoate + O2 -> CO2 + L-Carnitine + Succinate  (cytosol)
   Genes: (gbh-1 [WBGene00001522]) or (gbh-2 [WBGene00001523])
   Note: Synonyms: gamma-BBH, gamma-butyrobetaine hydroxylase, gamma-butyrobetaine,2-oxoglutarate dioxygenase
proteins: D2089.5, M05D6.7
citations:

10. S-Adenosyl-L-methionine
   Peptidyl-L-lysine + S-Adenosyl-L-methionine -> protein N6-methyl-L-lysine + H+ + S-Adenosyl-L-homocysteine  (nucleus)
   Genes: (set-1 [WBGene00004781]) or (set-23 [WBGene00021515]) or (set-4 [WBGene00016313]) or (set-2 [WBGene00004782])
   Note: Synonyms: none
proteins: T26A5.7, Y41D4B.12, C32D5.5, C26E6.9
citations:

11. S-Adenosyl-L-methionine
   protein N6-methyl-L-lysine + S-Adenosyl-L-methionine -> Histone N6,N6-dimethyl-L-lysine + S-Adenosyl-L-homocysteine  (nucleus)
   Genes: (set-1 [WBGene00004781]) or (set-23 [WBGene00021515]) or (set-4 [WBGene00016313]) or (set-2 [WBGene00004782])
   Note: Synonyms: none
proteins: T26A5.7, Y41D4B.12, C32D5.5, C26E6.9
citations:

12. S-Adenosyl-L-methionine
   Histone N6,N6-dimethyl-L-lysine + S-Adenosyl-L-methionine -> Histone N6,N6,N6-trimethyl-L-lysine + H+ + S-Adenosyl-L-homocysteine  (nucleus)
   Genes: (set-1 [WBGene00004781]) or (set-23 [WBGene00021515]) or (set-4 [WBGene00016313]) or (set-2 [WBGene00004782])
   Note: Synonyms: none
proteins: T26A5.7, Y41D4B.12, C32D5.5, C26E6.9
citations:

13. 3-hydroxybutyryl-CoA dehydratase
   H2O + Crotonoyl-CoA -> (R)-3-hydroxybutanoyl-CoA  (cytosol)
   Genes: ech-1.1 [ech-1]
   Note: Synonyms: Crotonase
proteins: C29F3.1
citations:

14. BHBDCLOS RXN c
   NAD+ + (R)-3-hydroxybutanoyl-CoA -> H+ + NADH + Acetoacetyl-CoA  (cytosol)
   Note: Synonyms: none
citations:

15. 3-hydroxybutyryl-CoA dehydratase
   H2O + Crotonoyl-CoA -> (R)-3-hydroxybutanoyl-CoA  (mitochondrion)
   Genes: ech-1.1 [ech-1]
   Note: Synonyms: Crotonase
proteins: C29F3.1
citations:

Genes: gbh-1, gbh-2, set-4, set-1, set-23, set-2, alh-2, alh-4, alh-12, set-16, lin-59, met-1, set-12, met-2, set-11, mes-2, dot-1.1, dot-1.2, dot-1.3, dot-1.4, dot-1.5, set-13, set-15, set-21, set-32, set-33, set-6, pcp-4, pcp-3, pcp-2, pcp-5, pcp-1, ech-1.1